# Cardiolipin Biosynthesis CL(12:0/i-19:0/21:0/a-25:0) (SMP0194711)

Organism: Homo sapiens
Category: Metabolite Pathway / Metabolic

## Summary
Cardiolipin (CL) is an important component of the inner mitochondrial membrane where it constitutes about 20% of the total lipid composition. It is essential for the optimal function of numerous enzymes that are involved in mitochondrial energy metabolism (Wikipedia). Cardiolipin biosynthesis occurs mainly in the mitochondria, but there also exists an alternative synthesis route for CDP-diacylglycerol that takes place in the endoplasmic reticulum. This second route may supplement this pathway. All membrane-localized enzymes are coloured dark green in the image. First, dihydroxyacetone phosphate (or glycerone phosphate) from glycolysis is used by the cytosolic enzyme glycerol-3-phosphate dehydrogenase [NAD(+)] to synthesize sn-glycerol 3-phosphate. Second, the mitochondrial outer membrane enzyme glycerol-3-phosphate acyltransferase esterifies an acyl-group to the sn-1 position of sn-glycerol 3-phosphate to form 1-acyl-sn-glycerol 3-phosphate (lysophosphatidic acid or LPA). Third, the enzyme 1-acyl-sn-glycerol-3-phosphate acyltransferase converts LPA into phosphatidic acid (PA or 1,2-diacyl-sn-glycerol 3-phosphate) by esterifying an acyl-group to the sn-2 position of the glycerol backbone. PA is then transferred to the inner mitochondrial membrane to continue cardiolipin synthesis. Fourth, magnesium-dependent phosphatidate cytidylyltransferase catalyzes the conversion of PA into CDP-diacylglycerol. Fifth, CDP-diacylglycerol--glycerol-3-phosphate 3-phosphatidyltransferase synthesizes phosphatidylglycerophosphate (PGP). Sixth, phosphatidylglycerophosphatase and protein-tyrosine phosphatase dephosphorylates PGP to form phosphatidylglycerol (PG). Last, cardiolipin synthase catalyzes the synthesis of cardiolipin by transferring a phosphatidyl group from a second CDP-diacylglycerol to PG. It requires a divalent metal cation cofactor.

## References
PMID 16678169, PMID 21173190, PMID 22409430, PMID 18238778, PMID 16460752, PMID 24549054, PMID 7772607, PMID 14702039, PMID 17974005